# Nitrogen cycle - Breoghania sp. L-A4
KEGG pathway brn01310
Organism: Breoghania sp. L-A4 (Prokaryotes > Bacteria > Alphaproteobacteria > Breoghania)
Genes are placed on KEGG's reference pathway by orthology. The organism may not use every step.
Class: Pathway map

## Assimilatory nitrate reduction, nitrate => ammonia (module M00531, complete in this genome)
(1) Nitrate => Nitrite. Nitrite + Acceptor + H2O <=> Nitrate + Reduced acceptor (R00798, EC 1.7.99.-). Catalysed by assimilatory nitrate reductase catalytic subunit: D1F64_21785.
(2) Nitrite => Ammonia. Ammonia + 3 NAD+ + 2 H2O <=> Nitrite + 3 NADH + 3 H+ (R00787, EC 1.7.1.4). Catalysed by nitrite reductase [NAD(P)H] small subunit: nirD (D1F64_21780); nitrite reductase [NAD(P)H] large subunit: D1F64_21775. Alternatively: Ammonia + 3 NADP+ + 2 H2O <=> Nitrite + 3 NADPH + 3 H+ (R00789, EC 1.7.1.4). Catalysed by nitrite reductase [NAD(P)H] small subunit: nirD; nitrite reductase [NAD(P)H] large subunit: D1F64_21775.

## Denitrification, nitrate => nitrogen (module M00529, partly present)
(1) Nitrate => Nitrite. Reaction R00798 (D1F64_21785), as in step 1 of module M00531.
(2) Nitrite => Nitric oxide. Nitric oxide + H2O + Ferricytochrome c <=> Nitrite + Ferrocytochrome c + H+ (R00783, EC 1.7.2.1). Catalysed by nitrite reductase (NO-forming): nirK (D1F64_18275). Alternatively: Nitric oxide + H2O + Oxidized azurin <=> Nitrite + Reduced azurin + H+ (R00785, EC 1.7.2.1). Catalysed by nitrite reductase (NO-forming): nirK.
(3) Nitric oxide => Nitrous oxide. Reaction R00294. No gene is listed for this step.
(4) Nitrous oxide => Nitrogen. Nitrogen + 2 Ferricytochrome c + H2O <=> Nitrous oxide + 2 Ferrocytochrome c + 2 H+ (R02804, EC 1.7.2.4). Catalysed by nitrous-oxide reductase: nosZ (D1F64_17035).

## Modules complete in this genome
  Assimilatory nitrate reduction, nitrate => ammonia (M00531)
